EMBL GEMs Fervidobacterium thailandensis FC2004: Amino acids and related molecules
Organism: Fervidobacterium thailandensis FC2004
5 reactions and 3 genes.
The model file names no subsystems; reactions are grouped by the subsystem or pathway that their identifiers have in BiGG, VMH, KEGG or MetaCyc, so a group may be only a fragment of its pathway.

1. D alanyl aminopeptidase (DAAOP), EC 3.4.13.22
   D-Alanyl-D-alanine + H2O -> 2 D-Alanine  (extracellular space)
   Genes: WP_083996708.1

2. Histidinol phosphate transaminase (HSTPTr), EC 2.6.1.9
   L-Glutamate + 3-(Imidazol-4-yl)-2-oxopropyl phosphate -> 2-Oxoglutarate + H+ + L-Histidinol phosphate  (cytosol)
   Genes: WP_083996610.1

3. Imidazolonepropionase (IZPN_1), EC 3.5.2, 3.5.2.7
   H2O + 4-Imidazolone-5-propanoate -> N-Formimidoyl-L-glutamate  (cytosol)
   Genes: WP_069292164.1

4. 5 deoxyribos 5 ylhomocysteinase (RHCYS), EC 4.4.1.21
   H2O + S-Ribosyl-L-homocysteine -> L-Homocysteine + D-Ribose  (cytosol)

5. 2 keto 4 methylthiobutyrate transamination (UNK5)
   L-Aspartate + 2-keto-4-methylthiobutyrate -> L-Methionine + Oxaloacetate  (cytosol)